A KEGG organism pathway
Organism: Prevotella denticola (Prokaryotes > Bacteria > Bacteroidota > Prevotella)
Derived from the reference map by orthology, which does not show that the pathway is active here.

[Reaction sequence 1 (genes listed for only part of it)]
Step 1: IMP => Xanthosine 5'-phosphate. IMP + NAD+ + H2O <=> Xanthosine 5'-phosphate + NADH + H+ (R01130, EC 1.1.1.205). Catalysed by IMP dehydrogenase: guaB (HMPREF9137_0247).
Step 2: Xanthosine 5'-phosphate => GMP. ATP + Xanthosine 5'-phosphate + Ammonia <=> AMP + Diphosphate + GMP (R01230, EC 6.3.5.2). Catalysed by GMP synthase (glutamine-hydrolysing): guaA (HMPREF9137_1452). Alternatively: ATP + Xanthosine 5'-phosphate + L-Glutamine + H2O <=> AMP + Diphosphate + GMP + L-Glutamate (R01231, EC 6.3.5.2). Catalysed by GMP synthase (glutamine-hydrolysing): guaA.
Step 3: GMP <=> GDP. ATP + GMP <=> ADP + GDP (R00332, EC 2.7.4.8). Catalysed by guanylate kinase: gmk (HMPREF9137_0829).
Step 4: GDP <=> GTP. Reaction R00330. No gene is listed for this step.

[Reaction sequence 2 (genes listed for only part of it)]
Step 1: ADP => dADP. dADP + Thioredoxin disulfide + H2O <=> Thioredoxin + ADP (R02017, EC 1.17.4.1). Catalysed by ribonucleoside-diphosphate reductase alpha chain: HMPREF9137_0548, HMPREF9137_2495; ribonucleoside-diphosphate reductase beta chain: HMPREF9137_0547.
Step 2: dADP <=> dATP. Reaction R01137. No gene is listed for this step.
Step 3: New starting compound: GDP => dGDP. dGDP + Thioredoxin disulfide + H2O <=> GDP + Thioredoxin (R02019, EC 1.17.4.1). Catalysed by ribonucleoside-diphosphate reductase alpha chain: HMPREF9137_0548, HMPREF9137_2495; ribonucleoside-diphosphate reductase beta chain: HMPREF9137_0547.
Step 4: dGDP <=> dGTP. Reaction R01857. No gene is listed for this step.
Step 5: New starting compound: CDP => dCDP. dCDP + Thioredoxin disulfide + H2O <=> Thioredoxin + CDP (R02024, EC 1.17.4.1). Catalysed by ribonucleoside-diphosphate reductase alpha chain: HMPREF9137_0548, HMPREF9137_2495; ribonucleoside-diphosphate reductase beta chain: HMPREF9137_0547.
Step 6: dCDP <=> dCTP. Reaction R02326. No gene is listed for this step.
Step 7: New starting compound: UDP <=> dUDP. dUDP + Thioredoxin disulfide + H2O <=> Thioredoxin + UDP (R02018, EC 1.17.4.1). Catalysed by ribonucleoside-diphosphate reductase alpha chain: HMPREF9137_0548, HMPREF9137_2495; ribonucleoside-diphosphate reductase beta chain: HMPREF9137_0547.
Step 8: dUDP <=> dUTP. Reaction R02331. No gene is listed for this step.

[Reaction sequence 3 (genes listed for only part of it)]
Step 1: AMP => IMP. Reaction R00181. No gene is listed for this step.
Step 2: IMP => Inosine. IMP + H2O <=> Inosine + Orthophosphate (R01126, EC 3.1.3.5). Catalysed by 5'-nucleotidase: HMPREF9137_0037; 5'/3'-nucleotidase: HMPREF9137_1749.
Step 3: From the substrate of step 1: AMP => Adenosine. AMP + H2O <=> Adenosine + Orthophosphate (R00183, EC 3.1.3.5). Catalysed by 5'-nucleotidase: HMPREF9137_0037; 5'/3'-nucleotidase: HMPREF9137_1749.
Step 4: Adenosine => Inosine. Adenosine + H2O <=> Inosine + Ammonia (R01560, EC 3.5.4.4). Catalysed by purine-nucleoside/S-methyl-5'-thioadenosine phosphorylase / adenosine deaminase: HMPREF9137_0047.
Step 5: Inosine <=> Hypoxanthine. Inosine + Orthophosphate <=> Hypoxanthine + alpha-D-Ribose 1-phosphate (R01863, EC 2.4.2.1). Catalysed by purine-nucleoside phosphorylase: HMPREF9137_1194; purine-nucleoside/S-methyl-5'-thioadenosine phosphorylase / adenosine deaminase: HMPREF9137_0047.
Step 6: Hypoxanthine => Xanthine. Reaction R01768 or R01769. No gene is listed for this step.
Step 7: Xanthine => Urate. Reaction R02103 or R02107. No gene is listed for this step.

[Reaction sequence 4 (genes listed for only part of it)]
Step 1: IMP => N6-(1,2-Dicarboxyethyl)-AMP. GTP + IMP + L-Aspartate <=> GDP + Orthophosphate + N6-(1,2-Dicarboxyethyl)-AMP (R01135, EC 6.3.4.4). Catalysed by adenylosuccinate synthase: purA (HMPREF9137_1169).
Step 2: N6-(1,2-Dicarboxyethyl)-AMP => AMP. N6-(1,2-Dicarboxyethyl)-AMP <=> Fumarate + AMP (R01083, EC 4.3.2.2). Catalysed by adenylosuccinate lyase: purB (HMPREF9137_0243).
Step 3: AMP <=> ADP. ATP + AMP <=> 2 ADP (R00127, EC 2.7.4.3). Catalysed by adenylate kinase: HMPREF9137_0049.
Step 4: ADP <=> ATP. Reaction R00331. No gene is listed for this step.

[Reaction sequence 5 (genes listed for only part of it)]
Step 1: UMP <=> UDP. ATP + UMP <=> ADP + UDP (R00158, EC 2.7.4.22). Catalysed by uridylate kinase: pyrH (HMPREF9137_0220).
Step 2: UDP <=> UTP. Reaction R00156. No gene is listed for this step.
Step 3: UTP => CTP. ATP + UTP + Ammonia <=> ADP + Orthophosphate + CTP (R00571, EC 6.3.4.2). Catalysed by CTP synthase: pyrG (HMPREF9137_1906). Alternatively: ATP + UTP + L-Glutamine + H2O <=> ADP + Orthophosphate + CTP + L-Glutamate (R00573, EC 6.3.4.2). Catalysed by CTP synthase: pyrG.
Step 4: CTP <=> CDP. Reaction R00570. No gene is listed for this step.

[Reaction sequence 6 (genes listed for only part of it)]
Step 1: UDP <=> dUDP. Reaction R02018 (HMPREF9137_0548, HMPREF9137_2495, HMPREF9137_0547), as in step 7 of reaction sequence 2.
Step 2: dUDP <=> dUTP. Reaction R02331. No gene is listed for this step.
Step 3: dUTP => dUMP. dUTP + H2O <=> dUMP + Diphosphate (R02100, EC 3.6.1.23). Catalysed by dUTP diphosphatase: dut (HMPREF9137_0355).
Step 4: dUMP => dTMP. dUMP + 5,10-Methylenetetrahydrofolate <=> Dihydrofolate + dTMP (R02101, EC 2.1.1.45). Catalysed by thymidylate synthase: thyA (HMPREF9137_1204), HMPREF9137_2241.
Step 5: dTMP => dTDP. Reaction R02094. No gene is listed for this step.
Step 6: dTDP <=> dTTP. Reaction R02093. No gene is listed for this step.

[Reaction sequence 7 (genes listed for only part of it)]
Step 1: GMP => Guanosine. GMP + H2O <=> Guanosine + Orthophosphate (R01227, EC 3.1.3.5). Catalysed by 5'-nucleotidase: HMPREF9137_0037; 5'/3'-nucleotidase: HMPREF9137_1749.
Step 2: Guanosine <=> Guanine. Guanosine + Orthophosphate <=> Guanine + alpha-D-Ribose 1-phosphate (R02147, EC 2.4.2.1). Catalysed by purine-nucleoside phosphorylase: HMPREF9137_1194; purine-nucleoside/S-methyl-5'-thioadenosine phosphorylase / adenosine deaminase: HMPREF9137_0047.
Step 3: Guanine => Xanthine. Guanine + H2O <=> Xanthine + Ammonia (R01676, EC 3.5.4.3). Catalysed by guanine deaminase: HMPREF9137_0216.
Step 4: Xanthine => Urate. Reaction R02103 or R02107. No gene is listed for this step.

[Further reactions]
Adenine <=> AMP. AMP + Diphosphate <=> Adenine + 5-Phospho-alpha-D-ribose 1-diphosphate (R00190, EC 2.4.2.7). Catalysed by adenine phosphoribosyltransferase: HMPREF9137_0585.
Hypoxanthine => IMP. IMP + Diphosphate <=> Hypoxanthine + 5-Phospho-alpha-D-ribose 1-diphosphate (R01132, EC 2.4.2.8). Catalysed by hypoxanthine phosphoribosyltransferase: hpt (HMPREF9137_0050).
dGTP => Deoxyguanosine. dGTP + H2O <=> Deoxyguanosine + Triphosphate (R01856, EC 3.1.5.1). Catalysed by dGTPase: HMPREF9137_0356.
dGMP => Deoxyguanosine. dGMP + H2O <=> Deoxyguanosine + Orthophosphate (R01968, EC 3.1.3.5). Catalysed by 5'-nucleotidase: HMPREF9137_0037; 5'/3'-nucleotidase: HMPREF9137_1749.
Deoxyguanosine <=> Guanine. Deoxyguanosine + Orthophosphate <=> Guanine + 2-Deoxy-D-ribose 1-phosphate (R01969, EC 2.4.2.1). Catalysed by purine-nucleoside phosphorylase: HMPREF9137_1194.
Guanine => GMP. GMP + Diphosphate <=> Guanine + 5-Phospho-alpha-D-ribose 1-diphosphate (R01229, EC 2.4.2.22, 2.4.2.8). Catalysed by hypoxanthine phosphoribosyltransferase: hpt; xanthine phosphoribosyltransferase: xpt (HMPREF9137_1046).
dGMP <=> dGDP. ATP + dGMP <=> ADP + dGDP (R02090, EC 2.7.4.8). Catalysed by guanylate kinase: gmk.
Uracil => UMP. UMP + Diphosphate <=> Uracil + 5-Phospho-alpha-D-ribose 1-diphosphate (R00966, EC 2.4.2.9). Catalysed by uracil phosphoribosyltransferase: HMPREF9137_0478.
UMP => Uridine. UMP + H2O <=> Uridine + Orthophosphate (R00963, EC 3.1.3.5, 3.1.3.-). Catalysed by 5'-nucleotidase: HMPREF9137_0037; 5'/3'-nucleotidase: HMPREF9137_1749; pyrimidine 5'-nucleotidase: HMPREF9137_1223.
Uridine => UMP. ATP + Uridine <=> ADP + UMP (R00964, EC 2.7.1.48). Catalysed by uridine kinase: HMPREF9137_0565, udk (HMPREF9137_1827).
Uridine => UMP. GTP + Uridine <=> GDP + UMP (R00968, EC 2.7.1.48). Catalysed by uridine kinase: HMPREF9137_0565, udk.
Uridine <=> Uracil. Uridine + Orthophosphate <=> Uracil + alpha-D-Ribose 1-phosphate (R01876, EC 2.4.2.3). Catalysed by uridine phosphorylase: HMPREF9137_1328.
CMP => Cytidine. CMP + H2O <=> Cytidine + Orthophosphate (R00511, EC 3.1.3.5, 3.1.3.-). Catalysed by 5'-nucleotidase: HMPREF9137_0037; 5'/3'-nucleotidase: HMPREF9137_1749; pyrimidine 5'-nucleotidase: HMPREF9137_1223.
Cytidine => CMP. ATP + Cytidine <=> ADP + CMP (R00513, EC 2.7.1.48). Catalysed by uridine kinase: HMPREF9137_0565, udk.
CMP <=> CDP. ATP + CMP <=> ADP + CDP (R00512, EC 2.7.4.25). Catalysed by CMP/dCMP kinase: cmk (HMPREF9137_2035).
Cytidine => CMP. GTP + Cytidine <=> GDP + CMP (R00517, EC 2.7.1.48). Catalysed by uridine kinase: HMPREF9137_0565, udk.
Cytidine => Uridine. Cytidine + H2O <=> Uridine + Ammonia (R01878, EC 3.5.4.5). Catalysed by cytidine deaminase: HMPREF9137_0551.
dCMP => dUMP. dCMP + H2O <=> dUMP + Ammonia (R01663, EC 3.5.4.12). Catalysed by dCMP deaminase: HMPREF9137_1246.
dUMP => Deoxyuridine. dUMP + H2O <=> Deoxyuridine + Orthophosphate (R02102, EC 3.1.3.5, 3.1.3.-). Catalysed by 5'-nucleotidase: HMPREF9137_0037; 5'/3'-nucleotidase: HMPREF9137_1749; pyrimidine 5'-nucleotidase: HMPREF9137_1223.
Deoxyuridine => dUMP. ATP + Deoxyuridine <=> ADP + dUMP (R02099, EC 2.7.1.21). Catalysed by thymidine kinase: tdk (HMPREF9137_2237).
dCMP => Deoxycytidine. dCMP + H2O <=> Deoxycytidine + Orthophosphate (R01664, EC 3.1.3.5, 3.1.3.-). Catalysed by 5'-nucleotidase: HMPREF9137_0037; 5'/3'-nucleotidase: HMPREF9137_1749; pyrimidine 5'-nucleotidase: HMPREF9137_1223.
Deoxycytidine => dCMP. ATP + Deoxycytidine <=> ADP + dCMP (R01666, EC 2.7.1.74). Catalysed by deoxyadenosine/deoxycytidine kinase: HMPREF9137_1215, HMPREF9137_1216.
dCMP <=> dCDP. ATP + dCMP <=> ADP + dCDP (R01665, EC 2.7.4.25). Catalysed by CMP/dCMP kinase: cmk.
Deoxycytidine => Deoxyuridine. Deoxycytidine + H2O <=> Deoxyuridine + Ammonia (R02485, EC 3.5.4.5). Catalysed by cytidine deaminase: HMPREF9137_0551.
dTMP => Thymidine. dTMP + H2O <=> Thymidine + Orthophosphate (R01569, EC 3.1.3.5, 3.1.3.-). Catalysed by 5'-nucleotidase: HMPREF9137_0037; 5'/3'-nucleotidase: HMPREF9137_1749; pyrimidine 5'-nucleotidase: HMPREF9137_1223.
Thymidine => dTMP. ATP + Thymidine <=> ADP + dTMP (R01567, EC 2.7.1.21). Catalysed by thymidine kinase: tdk.
dTTP => dTMP. dTTP + H2O <=> dTMP + Diphosphate (R11323, EC 3.6.1.-). Catalysed by nucleoside triphosphate pyrophosphatase: maf (HMPREF9137_2342).
Adenosine <=> Adenine. Adenosine + Orthophosphate <=> Adenine + alpha-D-Ribose 1-phosphate (R01561, EC 2.4.2.1). Catalysed by purine-nucleoside phosphorylase: HMPREF9137_1194; purine-nucleoside/S-methyl-5'-thioadenosine phosphorylase / adenosine deaminase: HMPREF9137_0047.
Xanthine => Xanthosine 5'-phosphate. Xanthosine 5'-phosphate + Diphosphate <=> Xanthine + 5-Phospho-alpha-D-ribose 1-diphosphate (R02142, EC 2.4.2.22, 2.4.2.8). Catalysed by hypoxanthine phosphoribosyltransferase: hpt; xanthine phosphoribosyltransferase: xpt.
Xanthosine 5'-phosphate => Xanthosine. Xanthosine 5'-phosphate + H2O <=> Xanthosine + Orthophosphate (R02719, EC 3.1.3.5). Catalysed by 5'-nucleotidase: HMPREF9137_0037; 5'/3'-nucleotidase: HMPREF9137_1749.
Xanthosine <=> Xanthine. Xanthosine + Orthophosphate <=> Xanthine + alpha-D-Ribose 1-phosphate (R02297, EC 2.4.2.1). Catalysed by purine-nucleoside phosphorylase: HMPREF9137_1194.
ATP => dATP. ATP + Formate <=> dATP + CO2 + H2O (R11634, EC 1.1.98.6). Catalysed by ribonucleoside-triphosphate reductase (formate): nrdD (HMPREF9137_1364).
GTP => dGTP. GTP + Formate <=> dGTP + CO2 + H2O (R11633, EC 1.1.98.6). Catalysed by ribonucleoside-triphosphate reductase (formate): nrdD.
UTP => UMP. UTP + H2O <=> UMP + Diphosphate (R00662, EC 3.6.1.-). Catalysed by nucleoside triphosphate pyrophosphatase: maf.
UTP => dUTP. UTP + Formate <=> dUTP + CO2 + H2O (R11635, EC 1.1.98.6). Catalysed by ribonucleoside-triphosphate reductase (formate): nrdD.
CTP => CMP. CTP + H2O <=> CMP + Diphosphate (R00515, EC 3.6.1.-). Catalysed by nucleoside triphosphate pyrophosphatase: maf.
CTP => dCTP. CTP + Formate <=> dCTP + CO2 + H2O (R11636, EC 1.1.98.6). Catalysed by ribonucleoside-triphosphate reductase (formate): nrdD.
XTP => Xanthosine 5'-phosphate. XTP + H2O <=> Xanthosine 5'-phosphate + Diphosphate (R02720, EC 3.6.1.66). Catalysed by XTP/dITP diphosphohydrolase: rdgB (HMPREF9137_0575).
dITP => 2'-Deoxyinosine 5'-phosphate. dITP + H2O <=> 2'-Deoxyinosine 5'-phosphate + Diphosphate (R03531, EC 3.6.1.66). Catalysed by XTP/dITP diphosphohydrolase: rdgB.
2'-Deoxyinosine 5'-phosphate => Deoxyinosine. 2'-Deoxyinosine 5'-phosphate + H2O <=> Deoxyinosine + Orthophosphate (R12958, EC 3.1.3.5). Catalysed by 5'-nucleotidase: HMPREF9137_0037; 5'/3'-nucleotidase: HMPREF9137_1749.
Deoxyinosine <=> Hypoxanthine. Deoxyinosine + Orthophosphate <=> Hypoxanthine + 2-Deoxy-D-ribose 1-phosphate (R02748, EC 2.4.2.1). Catalysed by purine-nucleoside phosphorylase: HMPREF9137_1194.
dAMP <=> dADP. ATP + dAMP <=> ADP + dADP (R01547, EC 2.7.4.3). Catalysed by adenylate kinase: HMPREF9137_0049.
dAMP => Deoxyadenosine. dAMP + H2O <=> Deoxyadenosine + Orthophosphate (R02088, EC 3.1.3.5). Catalysed by 5'-nucleotidase: HMPREF9137_0037; 5'/3'-nucleotidase: HMPREF9137_1749.
Deoxyadenosine => dAMP. ATP + Deoxyadenosine <=> ADP + dAMP (R02089, EC 2.7.1.76). Catalysed by deoxyadenosine/deoxycytidine kinase: HMPREF9137_1215, HMPREF9137_1216.
Deoxyadenosine <=> Adenine. Deoxyadenosine + Orthophosphate <=> Adenine + 2-Deoxy-D-ribose 1-phosphate (R02557, EC 2.4.2.1). Catalysed by purine-nucleoside phosphorylase: HMPREF9137_1194.

The pathway described above: Nucleotide metabolism - Prevotella denticola
KEGG pathway pdn01232
Class: Pathway map
